Pathway: Biosynthesis of amino acids - Virgibacillus sp. MSP4-1
KEGG pathway vim01230
Organism: Virgibacillus sp. MSP4-1 (Prokaryotes > Bacteria > Bacilli > Virgibacillus)
The steps and any description are KEGG's general ones. This genome's genes are matched to them by orthology.
Class: Pathway map

This map presents a modular architecture of the biosynthesis pathways of twenty amino acids, which may be viewed as consisting of the core part and its extensions. The core part is the KEGG module for conversion of three-carbon compounds from glyceraldehyde-3P to pyruvate, together with the pathways around serine and glycine. This KEGG module is the most conserved one in the KEGG MODULE database and is found in almost all the completely sequenced genomes. The extensions are the pathways containing the reaction modules RM001, RM033, RM032, and RM002 for biosynthesis of branched-chain amino acids (left) and basic amino acids (bottom), and the pathways for biosynthesis of histidine and aromatic amino acids (top right). It is interesting to note that the so-called essential amino acids that cannot be synthesized in human and other organisms generally appear in these extensions. Furthermore, the bottom extension of basic amino acids appears to be most divergent containing multiple pathways for lysine biosynthesis and multiple gene sets for arginine biosynthesis.

## Valine/isoleucine biosynthesis, pyruvate => valine / 2-oxobutanoate => isoleucine (module M00019, complete in this genome)
1. Pyruvate => (S)-2-Acetolactate. (S)-2-Acetolactate + CO2 <=> 2 Pyruvate (R00226, EC 2.2.1.6). Catalysed by acetolactate synthase I/II/III large subunit: GWK91_01645, GWK91_11940, ilvB (GWK91_14605); acetolactate synthase I/III small subunit: ilvN (GWK91_14610).
2. (S)-2-Acetolactate <=> 3-Hydroxy-3-methyl-2-oxobutanoic acid (R05071, EC 1.1.1.86). Catalysed by ketol-acid reductoisomerase: ilvC (GWK91_14615).
3. 3-Hydroxy-3-methyl-2-oxobutanoic acid => (R)-2,3-Dihydroxy-3-methylbutanoate. (R)-2,3-Dihydroxy-3-methylbutanoate + NADP+ <=> 3-Hydroxy-3-methyl-2-oxobutanoic acid + NADPH + H+ (R04440, EC 1.1.1.86). Catalysed by ketol-acid reductoisomerase: ilvC.
- Alternative to steps 2-3: (S)-2-Acetolactate => (R)-2,3-Dihydroxy-3-methylbutanoate. (R)-2,3-Dihydroxy-3-methylbutanoate + NADP+ <=> (S)-2-Acetolactate + NADPH + H+ (R04439, EC 1.1.1.86). Catalysed by ketol-acid reductoisomerase: ilvC.
4. (R)-2,3-Dihydroxy-3-methylbutanoate => 3-Methyl-2-oxobutanoic acid. (R)-2,3-Dihydroxy-3-methylbutanoate <=> 3-Methyl-2-oxobutanoic acid + H2O (R04441, EC 4.2.1.9). Catalysed by dihydroxy-acid dehydratase: ilvD (GWK91_14600).
5. 3-Methyl-2-oxobutanoic acid <=> L-Valine. L-Valine + 2-Oxoglutarate <=> 3-Methyl-2-oxobutanoic acid + L-Glutamate (R01214, EC 2.6.1.42). Catalysed by branched-chain amino acid aminotransferase: ilvE (GWK91_14595).
6. New starting compound: 2-Oxobutanoate => (S)-2-Aceto-2-hydroxybutanoate. Pyruvate + 2-Oxobutanoate <=> (S)-2-Aceto-2-hydroxybutanoate + CO2 (R08648, EC 2.2.1.6). Catalysed by acetolactate synthase I/II/III large subunit: GWK91_01645, GWK91_11940, ilvB; acetolactate synthase I/III small subunit: ilvN.
7. (S)-2-Aceto-2-hydroxybutanoate <=> (R)-3-Hydroxy-3-methyl-2-oxopentanoate (R05069, EC 1.1.1.86). Catalysed by ketol-acid reductoisomerase: ilvC.
8. (R)-3-Hydroxy-3-methyl-2-oxopentanoate => (R)-2,3-Dihydroxy-3-methylpentanoate. (R)-2,3-Dihydroxy-3-methylpentanoate + NADP+ <=> (R)-3-Hydroxy-3-methyl-2-oxopentanoate + NADPH + H+ (R05068, EC 1.1.1.86). Catalysed by ketol-acid reductoisomerase: ilvC.
9. (R)-2,3-Dihydroxy-3-methylpentanoate => (S)-3-Methyl-2-oxopentanoic acid. (R)-2,3-Dihydroxy-3-methylpentanoate <=> (S)-3-Methyl-2-oxopentanoic acid + H2O (R05070, EC 4.2.1.9). Catalysed by dihydroxy-acid dehydratase: ilvD.
10. (S)-3-Methyl-2-oxopentanoic acid <=> L-Isoleucine. L-Isoleucine + 2-Oxoglutarate <=> (S)-3-Methyl-2-oxopentanoic acid + L-Glutamate (R02199, EC 2.6.1.42). Catalysed by branched-chain amino acid aminotransferase: ilvE.

## Lysine biosynthesis, acetyl-DAP pathway, aspartate => lysine (module M00525, complete in this genome)
1. L-Aspartate => 4-Phospho-L-aspartate. ATP + L-Aspartate <=> ADP + 4-Phospho-L-aspartate (R00480, EC 2.7.2.4). Catalysed by aspartate kinase: dapG (GWK91_04770), GWK91_06905.
2. 4-Phospho-L-aspartate => L-Aspartate 4-semialdehyde. L-Aspartate 4-semialdehyde + Orthophosphate + NADP+ <=> 4-Phospho-L-aspartate + NADPH + H+ (R02291, EC 1.2.1.11). Catalysed by aspartate-semialdehyde dehydrogenase: asd (GWK91_04765).
3. L-Aspartate 4-semialdehyde => (2S,4S)-4-Hydroxy-2,3,4,5-tetrahydrodipicolinate. L-Aspartate 4-semialdehyde + Pyruvate <=> (2S,4S)-4-Hydroxy-2,3,4,5-tetrahydrodipicolinate + H2O (R10147, EC 4.3.3.7). Catalysed by 4-hydroxy-tetrahydrodipicolinate synthase: dapA (GWK91_03085), dapA (GWK91_04775).
4. (2S,4S)-4-Hydroxy-2,3,4,5-tetrahydrodipicolinate => 2,3,4,5-Tetrahydrodipicolinate. 2,3,4,5-Tetrahydrodipicolinate + NAD+ + H2O <=> (2S,4S)-4-Hydroxy-2,3,4,5-tetrahydrodipicolinate + NADH + H+ (R04198, EC 1.17.1.8). Catalysed by 4-hydroxy-tetrahydrodipicolinate reductase: GWK91_06225. Alternatively: 2,3,4,5-Tetrahydrodipicolinate + NADP+ + H2O <=> (2S,4S)-4-Hydroxy-2,3,4,5-tetrahydrodipicolinate + NADPH + H+ (R04199, EC 1.17.1.8). Catalysed by 4-hydroxy-tetrahydrodipicolinate reductase: GWK91_06225.
5. 2,3,4,5-Tetrahydrodipicolinate => N-Acetyl-L-2-amino-6-oxopimelate. 2,3,4,5-Tetrahydrodipicolinate + Acetyl-CoA + H2O <=> N-Acetyl-L-2-amino-6-oxopimelate + CoA (R04364, EC 2.3.1.89). Catalysed by tetrahydrodipicolinate N-acetyltransferase: dapD (GWK91_03655).
6. N-Acetyl-L-2-amino-6-oxopimelate => N6-Acetyl-LL-2,6-diaminoheptanedioate. Reaction R04467. No gene is listed for this step.
7. N6-Acetyl-LL-2,6-diaminoheptanedioate => LL-2,6-Diaminoheptanedioate. N6-Acetyl-LL-2,6-diaminoheptanedioate + H2O <=> Acetate + LL-2,6-Diaminoheptanedioate (R02733, EC 3.5.1.47). Catalysed by N-acetyldiaminopimelate deacetylase: GWK91_03660.
8. LL-2,6-Diaminoheptanedioate <=> meso-2,6-Diaminoheptanedioate (R02735, EC 5.1.1.7). Catalysed by diaminopimelate epimerase: GWK91_09255.
9. meso-2,6-Diaminoheptanedioate => L-Lysine. meso-2,6-Diaminoheptanedioate <=> L-Lysine + CO2 (R00451, EC 4.1.1.20). Catalysed by diaminopimelate decarboxylase: lysA (GWK91_06590).

## Histidine biosynthesis, PRPP => histidine (module M00026, complete in this genome)
1. 5-Phospho-alpha-D-ribose 1-diphosphate => 1-(5-Phospho-D-ribosyl)-ATP. 1-(5-Phospho-D-ribosyl)-ATP + Diphosphate <=> ATP + 5-Phospho-alpha-D-ribose 1-diphosphate (R01071, EC 2.4.2.17). Catalysed by ATP phosphoribosyltransferase: GWK91_14685; ATP phosphoribosyltransferase regulatory subunit: hisZ (GWK91_14680).
2. 1-(5-Phospho-D-ribosyl)-ATP => Phosphoribosyl-AMP. 1-(5-Phospho-D-ribosyl)-ATP + H2O <=> Phosphoribosyl-AMP + Diphosphate (R04035, EC 3.6.1.31). Catalysed by phosphoribosyl-AMP cyclohydrolase / phosphoribosyl-ATP pyrophosphohydrolase: GWK91_14710.
3. Phosphoribosyl-AMP => 5-(5-Phospho-D-ribosylaminoformimino)-1-(5-phosphoribosyl)-imidazole-4-carboxamide. Phosphoribosyl-AMP + H2O <=> 5-(5-Phospho-D-ribosylaminoformimino)-1-(5-phosphoribosyl)-imidazole-4-carboxamide (R04037, EC 3.5.4.19). Catalysed by phosphoribosyl-AMP cyclohydrolase / phosphoribosyl-ATP pyrophosphohydrolase: GWK91_14710.
4. 5-(5-Phospho-D-ribosylaminoformimino)-1-(5-phosphoribosyl)-imidazole-4-carboxamide <=> N-(5'-Phospho-D-1'-ribulosylformimino)-5-amino-1-(5''-phospho-D-ribosyl)-4-imidazolecarboxamide (R04640, EC 5.3.1.16). Catalysed by phosphoribosylformimino-5-aminoimidazole carboxamide ribotide isomerase: hisA (GWK91_14700).
5. N-(5'-Phospho-D-1'-ribulosylformimino)-5-amino-1-(5''-phospho-D-ribosyl)-4-imidazolecarboxamide => D-erythro-1-(Imidazol-4-yl)glycerol 3-phosphate. N-(5'-Phospho-D-1'-ribulosylformimino)-5-amino-1-(5''-phospho-D-ribosyl)-4-imidazolecarboxamide + L-Glutamine <=> D-erythro-1-(Imidazol-4-yl)glycerol 3-phosphate + 1-(5'-Phosphoribosyl)-5-amino-4-imidazolecarboxamide + L-Glutamate (R04558, EC 4.3.2.10). Catalysed by imidazole glycerol-phosphate synthase subunit HisF: hisF (GWK91_14705); imidazole glycerol-phosphate synthase subunit HisH: hisH (GWK91_14695).
6. D-erythro-1-(Imidazol-4-yl)glycerol 3-phosphate => 3-(Imidazol-4-yl)-2-oxopropyl phosphate. D-erythro-1-(Imidazol-4-yl)glycerol 3-phosphate <=> 3-(Imidazol-4-yl)-2-oxopropyl phosphate + H2O (R03457, EC 4.2.1.19). Catalysed by imidazoleglycerol-phosphate dehydratase: hisB (GWK91_14690).
7. 3-(Imidazol-4-yl)-2-oxopropyl phosphate => L-Histidinol phosphate. L-Histidinol phosphate + 2-Oxoglutarate <=> 3-(Imidazol-4-yl)-2-oxopropyl phosphate + L-Glutamate (R03243, EC 2.6.1.9). Catalysed by histidinol-phosphate aminotransferase: GWK91_06300, GWK91_14715.
8. L-Histidinol phosphate => L-Histidinol. L-Histidinol phosphate + H2O <=> L-Histidinol + Orthophosphate (R03013, EC 3.1.3.15). Catalysed by histidinol-phosphatase (PHP family): GWK91_00460, GWK91_14675.
9. L-Histidinol => L-Histidinal. L-Histidinol + NAD+ <=> L-Histidinal + NADH + H+ (R03012, EC 1.1.1.23). Catalysed by histidinol dehydrogenase: hisD (GWK91_15660).
10. L-Histidinal => L-Histidine. L-Histidinal + H2O + NAD+ <=> L-Histidine + NADH + H+ (R01163, EC 1.1.1.23). Catalysed by histidinol dehydrogenase: hisD.

## Shikimate pathway, phosphoenolpyruvate + erythrose-4P => chorismate (module M00022, complete in this genome)
1. Phosphoenolpyruvate + D-Erythrose 4-phosphate => 2-Dehydro-3-deoxy-D-arabino-heptonate 7-phosphate. Phosphoenolpyruvate + D-Erythrose 4-phosphate + H2O <=> 2-Dehydro-3-deoxy-D-arabino-heptonate 7-phosphate + Orthophosphate (R01826, EC 2.5.1.54). Catalysed by 3-deoxy-7-phosphoheptulonate synthase / chorismate mutase: aroF (GWK91_08825).
2. 2-Dehydro-3-deoxy-D-arabino-heptonate 7-phosphate => 3-Dehydroquinate. 2-Dehydro-3-deoxy-D-arabino-heptonate 7-phosphate <=> 3-Dehydroquinate + Orthophosphate (R03083, EC 4.2.3.4). Catalysed by 3-dehydroquinate synthase: GWK91_06310.
3. 3-Dehydroquinate => 3-Dehydroshikimate. 3-Dehydroquinate <=> 3-Dehydroshikimate + H2O (R03084, EC 4.2.1.10). Catalysed by 3-dehydroquinate dehydratase II: aroQ (GWK91_07115).
4. 3-Dehydroshikimate => Shikimate. Shikimate + NADP+ <=> 3-Dehydroshikimate + NADPH + H+ (R02413, EC 1.1.1.25). Catalysed by shikimate dehydrogenase: aroE (GWK91_07685).
5. Shikimate => Shikimate 3-phosphate. ATP + Shikimate <=> ADP + Shikimate 3-phosphate (R02412, EC 2.7.1.71). Catalysed by shikimate kinase: GWK91_07175.
6. Shikimate 3-phosphate => 5-O-(1-Carboxyvinyl)-3-phosphoshikimate. Phosphoenolpyruvate + Shikimate 3-phosphate <=> Orthophosphate + 5-O-(1-Carboxyvinyl)-3-phosphoshikimate (R03460, EC 2.5.1.19). Catalysed by 3-phosphoshikimate 1-carboxyvinyltransferase: aroA (GWK91_06290).
7. 5-O-(1-Carboxyvinyl)-3-phosphoshikimate => Chorismate. 5-O-(1-Carboxyvinyl)-3-phosphoshikimate <=> Chorismate + Orthophosphate (R01714, EC 4.2.3.5). Catalysed by chorismate synthase: aroC (GWK91_06315).

## Glycolysis, core module involving three-carbon compounds (module M00002, complete in this genome)
1. Glycerone phosphate <=> D-Glyceraldehyde 3-phosphate. D-Glyceraldehyde 3-phosphate <=> Glycerone phosphate (R01015, EC 5.3.1.1). Catalysed by triosephosphate isomerase (TIM): GWK91_09830.
2. D-Glyceraldehyde 3-phosphate <=> 3-Phospho-D-glyceroyl phosphate. D-Glyceraldehyde 3-phosphate + Orthophosphate + NAD+ <=> 3-Phospho-D-glyceroyl phosphate + NADH + H+ (R01061, EC 1.2.1.12, 1.2.1.59). Catalysed by glyceraldehyde 3-phosphate dehydrogenase (phosphorylating): gap (GWK91_09840); glyceraldehyde-3-phosphate dehydrogenase (NAD(P)+) (phosphorylating): GWK91_08480. Alternatively: D-Glyceraldehyde 3-phosphate + Orthophosphate + NADP+ <=> 3-Phospho-D-glyceroyl phosphate + NADPH + H+ (R01063, EC 1.2.1.59). Catalysed by glyceraldehyde-3-phosphate dehydrogenase (NAD(P)+) (phosphorylating): GWK91_08480.
3. 3-Phospho-D-glyceroyl phosphate <=> 3-Phospho-D-glycerate. ATP + 3-Phospho-D-glycerate <=> ADP + 3-Phospho-D-glyceroyl phosphate (R01512, EC 2.7.2.3). Catalysed by phosphoglycerate kinase: GWK91_09835.
4. 3-Phospho-D-glycerate <=> 2-Phospho-D-glycerate. 2-Phospho-D-glycerate <=> 3-Phospho-D-glycerate (R01518, EC 5.4.2.11, 5.4.2.12). Catalysed by 2,3-bisphosphoglycerate-independent phosphoglycerate mutase: GWK91_09825; 2,3-bisphosphoglycerate-dependent phosphoglycerate mutase: GWK91_02315, GWK91_02850.
5. 2-Phospho-D-glycerate <=> Phosphoenolpyruvate. 2-Phospho-D-glycerate <=> Phosphoenolpyruvate + H2O (R00658, EC 4.2.1.11). Catalysed by enolase 1/2/3: GWK91_09820.
6. Phosphoenolpyruvate => Pyruvate. ATP + Pyruvate <=> ADP + Phosphoenolpyruvate (R00200, EC 2.7.1.40). Catalysed by pyruvate kinase: pyk (GWK91_08560).

## Tryptophan biosynthesis, chorismate => tryptophan (module M00023, complete in this genome)
1. Chorismate => Anthranilate. Chorismate + Ammonia <=> Anthranilate + Pyruvate + H2O (R00985, EC 4.1.3.27). Catalysed by anthranilate synthase component I: trpE (GWK91_16015); anthranilate synthase component II: GWK91_16020. Alternatively: Chorismate + L-Glutamine <=> Anthranilate + Pyruvate + L-Glutamate (R00986, EC 4.1.3.27). Catalysed by anthranilate synthase component I: trpE; anthranilate synthase component II: GWK91_16020.
2. Anthranilate => N-(5-Phospho-D-ribosyl)anthranilate. N-(5-Phospho-D-ribosyl)anthranilate + Diphosphate <=> Anthranilate + 5-Phospho-alpha-D-ribose 1-diphosphate (R01073, EC 2.4.2.18). Catalysed by anthranilate phosphoribosyltransferase: trpD (GWK91_16025).
3. N-(5-Phospho-D-ribosyl)anthranilate <=> 1-(2-Carboxyphenylamino)-1-deoxy-D-ribulose 5-phosphate (R03509, EC 5.3.1.24). Catalysed by phosphoribosylanthranilate isomerase: GWK91_16035.
4. 1-(2-Carboxyphenylamino)-1-deoxy-D-ribulose 5-phosphate => Indoleglycerol phosphate. 1-(2-Carboxyphenylamino)-1-deoxy-D-ribulose 5-phosphate <=> Indoleglycerol phosphate + CO2 + H2O (R03508, EC 4.1.1.48). Catalysed by indole-3-glycerol phosphate synthase: trpC (GWK91_16030).
5. Indoleglycerol phosphate => L-Tryptophan. L-Serine + Indoleglycerol phosphate <=> L-Tryptophan + D-Glyceraldehyde 3-phosphate + H2O (R02722, EC 4.2.1.20). Catalysed by tryptophan synthase alpha chain: GWK91_16045; tryptophan synthase beta chain: trpB (GWK91_16040).

## Threonine biosynthesis, aspartate => homoserine => threonine (module M00018, complete in this genome)
1. L-Aspartate => 4-Phospho-L-aspartate. Reaction R00480 (dapG, GWK91_06905), as in step 1 of module M00525.
2. 4-Phospho-L-aspartate => L-Aspartate 4-semialdehyde. Reaction R02291 (asd), as in step 2 of module M00525.
3. L-Aspartate 4-semialdehyde => L-Homoserine. L-Homoserine + NAD+ <=> L-Aspartate 4-semialdehyde + NADH + H+ (R01773, EC 1.1.1.3). Catalysed by homoserine dehydrogenase: GWK91_09495, GWK91_12490. Alternatively: L-Homoserine + NADP+ <=> L-Aspartate 4-semialdehyde + NADPH + H+ (R01775, EC 1.1.1.3). Catalysed by homoserine dehydrogenase: GWK91_09495, GWK91_12490.
4. L-Homoserine => O-Phospho-L-homoserine. ATP + L-Homoserine <=> ADP + O-Phospho-L-homoserine (R01771, EC 2.7.1.39). Catalysed by homoserine kinase: GWK91_09270.
5. O-Phospho-L-homoserine => L-Threonine. O-Phospho-L-homoserine + H2O <=> L-Threonine + Orthophosphate (R01466, EC 4.2.3.1). Catalysed by threonine synthase: GWK91_09275, GWK91_10590.

## Cysteine biosynthesis, methionine => cysteine (module M00609, complete in this genome)
1. L-Methionine => S-Adenosyl-L-methionine. Orthophosphate + Diphosphate + S-Adenosyl-L-methionine <=> ATP + L-Methionine + H2O (R00177, EC 2.5.1.6). Catalysed by S-adenosylmethionine synthetase: GWK91_09075.
2. S-Adenosyl-L-methionine <=> S-Adenosyl-L-homocysteine (R10404, EC 2.1.1.-). Catalysed by putative AdoMet-dependent methyltransferase: GWK91_05720.
3. S-Adenosyl-L-homocysteine => S-Ribosyl-L-homocysteine. S-Adenosyl-L-homocysteine + H2O <=> S-Ribosyl-L-homocysteine + Adenine (R00194, EC 3.2.2.9). Catalysed by adenosylhomocysteine nucleosidase: mtnN (GWK91_07745).
4. S-Ribosyl-L-homocysteine => L-Homocysteine. S-Ribosyl-L-homocysteine <=> (S)-4,5-Dihydroxypentane-2,3-dione + L-Homocysteine (R01291, EC 4.4.1.21). Catalysed by S-ribosylhomocysteine lyase: GWK91_05715.
5. L-Homocysteine => L-Cystathionine. O-Acetyl-L-serine + L-Homocysteine <=> L-Cystathionine + Acetate (R10305, EC 2.5.1.134). Catalysed by cystathionine beta-synthase (O-acetyl-L-serine): GWK91_05710.
6. L-Cystathionine => L-Cysteine. L-Cystathionine + H2O <=> L-Cysteine + Ammonia + 2-Oxobutanoate (R01001, EC 4.4.1.1). Catalysed by cystathionine gamma-lyase / homocysteine desulfhydrase: GWK91_05705.

## Pentose phosphate pathway, non-oxidative phase, fructose-6P => ribose-5P (module M00007, complete in this genome)
1. D-Fructose 6-phosphate + D-Glyceraldehyde 3-phosphate <=> D-Erythrose 4-phosphate + D-Xylulose 5-phosphate (R01067, EC 2.2.1.1). Catalysed by transketolase: tkt (GWK91_04960).
2. D-Erythrose 4-phosphate + D-Fructose 6-phosphate <=> Sedoheptulose 7-phosphate + D-Glyceraldehyde 3-phosphate. Sedoheptulose 7-phosphate + D-Glyceraldehyde 3-phosphate <=> D-Erythrose 4-phosphate + D-Fructose 6-phosphate (R08575, EC 2.2.1.2). Catalysed by transaldolase: fsa (GWK91_11725).
3. Sedoheptulose 7-phosphate + D-Glyceraldehyde 3-phosphate <=> D-Ribose 5-phosphate + D-Xylulose 5-phosphate (R01641, EC 2.2.1.1). Catalysed by transketolase: tkt.
4. D-Xylulose 5-phosphate <=> D-Ribulose 5-phosphate. D-Ribulose 5-phosphate <=> D-Xylulose 5-phosphate (R01529, EC 5.1.3.1). Catalysed by ribulose-phosphate 3-epimerase: GWK91_04255.
5. D-Ribulose 5-phosphate <=> D-Ribose 5-phosphate. D-Ribose 5-phosphate <=> D-Ribulose 5-phosphate (R01056, EC 5.3.1.6). Catalysed by ribose 5-phosphate isomerase B: rpiB (GWK91_11655).

## Citrate cycle, first carbon oxidation, oxaloacetate => 2-oxoglutarate (module M00010, complete in this genome)
1. Oxaloacetate + Acetyl-CoA => Citrate. Citrate + CoA <=> Acetyl-CoA + H2O + Oxaloacetate (R00351, EC 2.3.3.1, 2.3.3.5). Catalysed by citrate synthase: citZ (GWK91_08540).
2. Citrate => Isocitrate. Citrate <=> cis-Aconitate + H2O (R01325, EC 4.2.1.3). Catalysed by aconitate hydratase: acnA (GWK91_05035), GWK91_15545. Then: Isocitrate <=> cis-Aconitate + H2O (R01900, EC 4.2.1.3). Catalysed by aconitate hydratase: acnA, GWK91_15545. Alternatively: Citrate <=> Isocitrate (R01324, EC 4.2.1.3). Catalysed by aconitate hydratase: acnA, GWK91_15545.
3. Isocitrate => 2-Oxoglutarate. Isocitrate + NADP+ <=> Oxalosuccinate + NADPH + H+ (R01899, EC 1.1.1.42). Catalysed by isocitrate dehydrogenase: GWK91_08535. Then: Oxalosuccinate <=> 2-Oxoglutarate + CO2 (R00268, EC 1.1.1.42). Catalysed by isocitrate dehydrogenase: GWK91_08535. Alternatively: Isocitrate + NADP+ <=> 2-Oxoglutarate + CO2 + NADPH + H+ (R00267, EC 1.1.1.42). Catalysed by isocitrate dehydrogenase: GWK91_08535.

## Proline biosynthesis, glutamate => proline (module M00015, complete in this genome)
1. L-Glutamate => L-Glutamyl 5-phosphate. ATP + L-Glutamate <=> ADP + L-Glutamyl 5-phosphate (R00239, EC 2.7.2.11). Catalysed by glutamate 5-kinase: GWK91_15060.
2. L-Glutamyl 5-phosphate => L-Glutamate 5-semialdehyde. L-Glutamate 5-semialdehyde + Orthophosphate + NADP+ <=> L-Glutamyl 5-phosphate + NADPH + H+ (R03313, EC 1.2.1.41). Catalysed by glutamate-5-semialdehyde dehydrogenase: GWK91_15065.
3. L-Glutamate 5-semialdehyde => (S)-1-Pyrroline-5-carboxylate. L-Glutamate 5-semialdehyde <=> (S)-1-Pyrroline-5-carboxylate + H2O (R03314). Non-enzymatic.
4. (S)-1-Pyrroline-5-carboxylate => L-Proline. L-Proline + NADP+ <=> (S)-1-Pyrroline-5-carboxylate + NADPH + H+ (R01251, EC 1.5.1.2). Catalysed by pyrroline-5-carboxylate reductase: proC (GWK91_13225).

## Arginine biosynthesis, ornithine => arginine (module M00844, complete in this genome)
1. Carbamoyl phosphate + L-Ornithine => L-Citrulline. Carbamoyl phosphate + L-Ornithine <=> Orthophosphate + L-Citrulline (R01398, EC 2.1.3.3). Catalysed by ornithine carbamoyltransferase: argF (GWK91_07880).
2. L-Citrulline + L-Aspartate => N-(L-Arginino)succinate. ATP + L-Citrulline + L-Aspartate <=> AMP + Diphosphate + N-(L-Arginino)succinate (R01954, EC 6.3.4.5). Catalysed by argininosuccinate synthase: GWK91_07860.
3. N-(L-Arginino)succinate => L-Arginine + Fumarate. N-(L-Arginino)succinate <=> Fumarate + L-Arginine (R01086, EC 4.3.2.1). Catalysed by argininosuccinate lyase: argH (GWK91_07865).

## Cysteine biosynthesis, serine => cysteine (module M00021, complete in this genome)
1. L-Serine => O-Acetyl-L-serine. L-Serine + Acetyl-CoA <=> O-Acetyl-L-serine + CoA (R00586, EC 2.3.1.30). Catalysed by serine O-acetyltransferase: cysE (GWK91_13710).
2. O-Acetyl-L-serine + Hydrogen sulfide => L-Cysteine. O-Acetyl-L-serine + Hydrogen sulfide <=> L-Cysteine + Acetate (R00897, EC 2.5.1.47). Catalysed by cysteine synthase: cysK (GWK91_12145), cysK (GWK91_13560).

## Methionine biosynthesis, aspartate => homoserine => methionine (module M00017, partly present)
1. L-Aspartate => 4-Phospho-L-aspartate. Reaction R00480 (dapG, GWK91_06905), as in step 1 of module M00525.
2. 4-Phospho-L-aspartate => L-Aspartate 4-semialdehyde. Reaction R02291 (asd), as in step 2 of module M00525.
3. L-Aspartate 4-semialdehyde => L-Homoserine. Reaction R01773 (GWK91_09495, GWK91_12490), as in step 3 of module M00018. Alternatively: Reaction R01775 (GWK91_09495, GWK91_12490), as in step 3 of module M00018.
4. L-Homoserine => O-Succinyl-L-homoserine. Succinyl-CoA + L-Homoserine <=> CoA + O-Succinyl-L-homoserine (R01777, EC 2.3.1.46). Catalysed by homoserine O-succinyltransferase/O-acetyltransferase: metA (GWK91_12525).
5. O-Succinyl-L-homoserine => L-Cystathionine. O-Succinyl-L-homoserine + L-Cysteine <=> L-Cystathionine + Succinate (R03260, EC 2.5.1.48). Catalysed by cystathionine gamma-synthase: GWK91_09485.
6. From the product of step 3: L-Homoserine => O-Phospho-L-homoserine. Reaction R01771 (GWK91_09270), as in step 4 of module M00018.
7. O-Phospho-L-homoserine => L-Cystathionine. Reaction R13363. No gene is listed for this step.
8. L-Cystathionine => L-Homocysteine. L-Cystathionine + H2O <=> L-Homocysteine + Ammonia + Pyruvate (R01286, EC 4.4.1.13). Catalysed by cysteine-S-conjugate beta-lyase: GWK91_09195.
9. L-Homocysteine => L-Methionine. Reaction R00946 or R04405. No gene is listed for this step.

## Ornithine biosynthesis, glutamate => ornithine (module M00028, partly present)
1. L-Glutamate => N-Acetyl-L-glutamate. Acetyl-CoA + L-Glutamate <=> CoA + N-Acetyl-L-glutamate (R00259, EC 2.3.1.1). Catalysed by glutamate N-acetyltransferase / amino-acid N-acetyltransferase: argJ (GWK91_10460).
2. N-Acetyl-L-glutamate => N-Acetyl-L-glutamate 5-phosphate. ATP + N-Acetyl-L-glutamate <=> ADP + N-Acetyl-L-glutamate 5-phosphate (R02649, EC 2.7.2.8). Catalysed by acetylglutamate kinase: argB (GWK91_10455).
3. N-Acetyl-L-glutamate 5-phosphate => N-Acetyl-L-glutamate 5-semialdehyde. N-Acetyl-L-glutamate 5-semialdehyde + Orthophosphate + NADP+ <=> N-Acetyl-L-glutamate 5-phosphate + NADPH + H+ (R03443, EC 1.2.1.38). Catalysed by N-acetyl-gamma-glutamyl-phosphate reductase: GWK91_10465.
4. N-Acetyl-L-glutamate 5-semialdehyde => N-Acetylornithine. Reaction R02283. No gene is listed for this step.
5. N-Acetylornithine => L-Ornithine. N-Acetylornithine + L-Glutamate <=> L-Ornithine + N-Acetyl-L-glutamate (R02282, EC 2.3.1.35). Catalysed by glutamate N-acetyltransferase / amino-acid N-acetyltransferase: argJ.

## Phenylalanine biosynthesis, chorismate => phenylpyruvate => phenylalanine (module M00024, partly present)
1. Chorismate <=> Prephenate (R01715, EC 5.4.99.5). Catalysed by chorismate mutase: aroH (GWK91_06305); chorismate mutase: GWK91_08025; 3-deoxy-7-phosphoheptulonate synthase / chorismate mutase: aroF.
2. Prephenate => Phenylpyruvate. Prephenate <=> Phenylpyruvate + H2O + CO2 (R01373, EC 4.2.1.51). Catalysed by prephenate dehydratase: pheA (GWK91_08020).
3. Phenylpyruvate => L-Phenylalanine. L-Phenylalanine + 2-Oxoglutarate <=> Phenylpyruvate + L-Glutamate (R00694, EC 2.6.1.1, 2.6.1.9). Catalysed by aspartate aminotransferase: GWK91_06165; histidinol-phosphate aminotransferase: GWK91_06300, GWK91_14715.

## Tyrosine biosynthesis, chorismate => HPP => tyrosine (module M00025, partly present)
1. Chorismate => Prephenate. Reaction R01715 (aroH, GWK91_08025, aroF), as in step 1 of module M00024.
2. Prephenate => 3-(4-Hydroxyphenyl)pyruvate. Prephenate + NAD+ <=> 3-(4-Hydroxyphenyl)pyruvate + CO2 + NADH + H+ (R01728, EC 1.3.1.12). Catalysed by prephenate dehydrogenase: GWK91_06295.
3. 3-(4-Hydroxyphenyl)pyruvate => L-Tyrosine. L-Tyrosine + 2-Oxoglutarate <=> 3-(4-Hydroxyphenyl)pyruvate + L-Glutamate (R00734, EC 2.6.1.1, 2.6.1.9). Catalysed by aspartate aminotransferase: GWK91_06165; histidinol-phosphate aminotransferase: GWK91_06300, GWK91_14715.

## Isoleucine biosynthesis, pyruvate => 2-oxobutanoate (module M00535, partly present)
1. Pyruvate => (R)-2-Methylmalate. Reaction R07399. No gene is listed for this step.
2. (R)-2-Methylmalate => 2-Methylmaleate. (R)-2-Methylmalate <=> 2-Methylmaleate + H2O (R03896, EC 4.2.1.35). Catalysed by 3-isopropylmalate/(R)-2-methylmalate dehydratase large subunit: leuC (GWK91_14630); 3-isopropylmalate/(R)-2-methylmalate dehydratase small subunit: leuD (GWK91_14635).
3. 2-Methylmaleate => D-erythro-3-Methylmalate. 2-Methylmaleate + H2O <=> D-erythro-3-Methylmalate (R03898, EC 4.2.1.35). Catalysed by 3-isopropylmalate/(R)-2-methylmalate dehydratase large subunit: leuC; 3-isopropylmalate/(R)-2-methylmalate dehydratase small subunit: leuD.
4. D-erythro-3-Methylmalate => 2-Oxobutanoate. 2-Oxobutanoate + CO2 + NADH + H+ <=> D-erythro-3-Methylmalate + NAD+ (R00994, EC 1.1.1.85). Catalysed by 3-isopropylmalate dehydrogenase: leuB (GWK91_14625).

## Formaldehyde assimilation, ribulose monophosphate pathway (module M00345, partly present)
1. D-Ribulose 5-phosphate + Formaldehyde <=> D-arabino-Hex-3-ulose 6-phosphate. Reaction R05338. No gene is listed for this step.
2. D-arabino-Hex-3-ulose 6-phosphate <=> D-Fructose 6-phosphate. Reaction R05339. No gene is listed for this step.
3. D-Fructose 6-phosphate <=> D-Fructose 1,6-bisphosphate. ATP + D-Fructose 6-phosphate <=> ADP + D-Fructose 1,6-bisphosphate (R00756, EC 2.7.1.11). Catalysed by 6-phosphofructokinase 1: pfkA (GWK91_08565).
4. D-Fructose 1,6-bisphosphate <=> D-Glyceraldehyde 3-phosphate. D-Fructose 1,6-bisphosphate <=> Glycerone phosphate + D-Glyceraldehyde 3-phosphate (R01068, EC 4.1.2.13). Catalysed by fructose-bisphosphate aldolase, class I: GWK91_16450; fructose-bisphosphate aldolase, class II: fba (GWK91_10905).

## Further reactions
- 2,3,4,5-Tetrahydrodipicolinate => LL-2,6-Diaminoheptanedioate. LL-2,6-Diaminoheptanedioate + 2-Oxoglutarate <=> 2,3,4,5-Tetrahydrodipicolinate + L-Glutamate + H2O (R07613, EC 2.6.1.83). Catalysed by LL-diaminopimelate aminotransferase: GWK91_02290, GWK91_11945.
- L-Threonine => 2-Oxobutanoate. L-Threonine <=> 2-Oxobutanoate + Ammonia (R00996, EC 4.3.1.19). Catalysed by threonine dehydratase: GWK91_12215, ilvA (GWK91_14640), GWK91_16425.
- L-Arginine => L-Ornithine + Urea. L-Arginine + H2O <=> L-Ornithine + Urea (R00551, EC 3.5.3.1). Catalysed by arginase: rocF (GWK91_14105).
- 3-Phospho-D-glycerate <=> 3-Phosphonooxypyruvate. 3-Phospho-D-glycerate + NAD+ <=> 3-Phosphonooxypyruvate + NADH + H+ (R01513, EC 1.1.1.95). Catalysed by D-3-phosphoglycerate dehydrogenase / 2-oxoglutarate reductase: GWK91_00465.
- L-Arogenate => L-Phenylalanine. L-Arogenate <=> L-Phenylalanine + H2O + CO2 (R00691, EC 4.2.1.51). Catalysed by prephenate dehydratase: pheA.
- D-Ribose 5-phosphate => 5-Phospho-alpha-D-ribose 1-diphosphate. ATP + D-Ribose 5-phosphate <=> AMP + 5-Phospho-alpha-D-ribose 1-diphosphate (R01049, EC 2.7.6.1). Catalysed by ribose-phosphate pyrophosphokinase: GWK91_13445.
- L-Aspartate 4-semialdehyde => L-2,4-Diaminobutanoate. L-Glutamate + L-Aspartate 4-semialdehyde <=> 2-Oxoglutarate + L-2,4-Diaminobutanoate (R06977, EC 2.6.1.76). Catalysed by diaminobutyrate-2-oxoglutarate transaminase: ectB (GWK91_12300).
- Pyruvate => Oxaloacetate. ATP + Pyruvate + HCO3- <=> ADP + Orthophosphate + Oxaloacetate (R00344, EC 6.4.1.1). Catalysed by pyruvate carboxylase: pyc (GWK91_03860).
- 3-Methyl-2-oxobutanoic acid => alpha-Isopropylmalate. alpha-Isopropylmalate + CoA <=> Acetyl-CoA + 3-Methyl-2-oxobutanoic acid + H2O (R01213, EC 2.3.3.13). Catalysed by 2-isopropylmalate synthase: GWK91_14620.
- alpha-Isopropylmalate => (2R,3S)-3-Isopropylmalate. (2R,3S)-3-Isopropylmalate <=> alpha-Isopropylmalate (R10170, EC 4.2.1.33). Catalysed by 3-isopropylmalate/(R)-2-methylmalate dehydratase large subunit: leuC; 3-isopropylmalate/(R)-2-methylmalate dehydratase small subunit: leuD.
- (2R,3S)-3-Isopropylmalate => 4-Methyl-2-oxopentanoate. (2R,3S)-3-Isopropylmalate + NAD+ <=> 4-Methyl-2-oxopentanoate + CO2 + NADH + H+ (R10052, EC 1.1.1.85). Catalysed by 3-isopropylmalate dehydrogenase: leuB.
- L-Aspartate <=> Oxaloacetate. L-Aspartate + 2-Oxoglutarate <=> Oxaloacetate + L-Glutamate (R00355, EC 2.6.1.1). Catalysed by aspartate aminotransferase: GWK91_06165.
- L-Aspartate => L-Asparagine. ATP + L-Aspartate + L-Glutamine + H2O <=> AMP + Diphosphate + L-Asparagine + L-Glutamate (R00578, EC 6.3.5.4). Catalysed by asparagine synthase (glutamine-hydrolysing): GWK91_00390, asnB (GWK91_08080), asnB (GWK91_09070).
- L-Glutamate => L-Glutamine. ATP + L-Glutamate + Ammonia <=> ADP + Orthophosphate + L-Glutamine (R00253, EC 6.3.1.2). Catalysed by glutamine synthetase: glnA (GWK91_04940).
- L-Glutamine => L-Glutamate. 2 L-Glutamate + NADP+ <=> L-Glutamine + 2-Oxoglutarate + NADPH + H+ (R00114, EC 1.4.1.13). Catalysed by glutamate synthase (NADPH) large chain: gltB (GWK91_09755); glutamate synthase (NADPH) small chain: GWK91_09750.
- L-Threonine <=> Glycine. L-Threonine <=> Glycine + Acetaldehyde (R00751, EC 4.1.2.48). Catalysed by threonine aldolase: ltaE (GWK91_12160).
- Glycine <=> L-Serine. 5,10-Methylenetetrahydrofolate + Glycine + H2O <=> Tetrahydrofolate + L-Serine (R00945, EC 2.1.2.1). Catalysed by glycine hydroxymethyltransferase: GWK91_11645.
- L-Serine => Pyruvate. L-Serine <=> Pyruvate + Ammonia (R00220, EC 4.3.1.17, 4.3.1.19). Catalysed by L-serine dehydratase: sdaAB (GWK91_04285), sdaAA (GWK91_04290); threonine dehydratase: GWK91_12215, ilvA, GWK91_16425.
- (S)-1-Pyrroline-5-carboxylate => L-Proline. L-Proline + NAD+ <=> (S)-1-Pyrroline-5-carboxylate + NADH + H+ (R01248, EC 1.5.1.2). Catalysed by pyrroline-5-carboxylate reductase: proC.
- O-Phospho-L-serine => L-Cysteine. O-Phospho-L-serine + Hydrogen sulfide <=> L-Cysteine + Orthophosphate (R07274, EC 2.5.1.47). Catalysed by cysteine synthase: cysK.
- L-Histidinol => L-Histidine. L-Histidinol + 2 NAD+ + H2O <=> L-Histidine + 2 NADH + 2 H+ (R01158, EC 1.1.1.23). Catalysed by histidinol dehydrogenase: hisD.
- L-Leucine <=> 4-Methyl-2-oxopentanoate. L-Leucine + 2-Oxoglutarate <=> 4-Methyl-2-oxopentanoate + L-Glutamate (R01090, EC 2.6.1.42). Catalysed by branched-chain amino acid aminotransferase: ilvE.

## Modules complete in this genome
- Lysine biosynthesis, DAP aminotransferase pathway, aspartate => lysine (M00527)
- Valine/isoleucine biosynthesis, pyruvate => valine / 2-oxobutanoate => isoleucine (M00019)
- Cysteine biosynthesis, serine => cysteine (M00021)
- Shikimate pathway, phosphoenolpyruvate + erythrose-4P => chorismate (M00022)
- Tryptophan biosynthesis, chorismate => tryptophan (M00023)
- Histidine biosynthesis, PRPP => histidine (M00026)
- Ectoine biosynthesis, aspartate => ectoine (M00033)
- Citrate cycle, first carbon oxidation, oxaloacetate => 2-oxoglutarate (M00010)
- Glycolysis, core module involving three-carbon compounds (M00002)
- PRPP biosynthesis, ribose-5P => PRPP (M00005)
- Lysine biosynthesis, acetyl-DAP pathway, aspartate => lysine (M00525)
- Pentose phosphate pathway, non-oxidative phase, fructose-6P => ribose-5P (M00007)
- Proline biosynthesis, glutamate => proline (M00015)
- Threonine biosynthesis, aspartate => homoserine => threonine (M00018)
- Isoleucine biosynthesis, threonine => 2-oxobutanoate => isoleucine (M00570)
- Leucine biosynthesis, 2-oxoisovalerate => 2-oxoisocaproate (M00432)
- Cysteine biosynthesis, methionine => cysteine (M00609)
- Arginine biosynthesis, ornithine => arginine (M00844)
